# De Novo Triacylglycerol Biosynthesis TG(14:0/18:2(9Z,12Z)/22:5(7Z,10Z,13Z,16Z,19Z)) (SMP0072873, PW073889)

Organism: Bos taurus
Category: Metabolic

## Reactions and transport
1. NADH + Dihydroxyacetone phosphate + Hydrogen Ion => NAD + Glycerol 3-phosphate; catalysed by Glycerol-3-phosphate dehydrogenase [NAD(+)], cytoplasmic (GPD1)
2. Tetradecanoyl-CoA + Glycerol 3-phosphate => Coenzyme A + LPA(14:0/0:0); catalysed by Dihydroxyacetone phosphate acyltransferase (GNPAT)
3. Transport: LPA(14:0/0:0) [Mitochondrial Outer Membrane] => LPA(14:0/0:0) [Endoplasmic Reticulum Membrane]
4. Linoleoyl-CoA + LPA(14:0/0:0) => Coenzyme A + PA(14:0/18:2(9Z,12Z)); catalysed by 1-acyl-sn-glycerol-3-phosphate acyltransferase alpha (AGPAT1)
5. Water + PA(14:0/18:2(9Z,12Z)) => DG(14:0/18:2(9Z,12Z)/0:0) + Phosphate; catalysed by Lipin 1 (LPIN1)
6. Clupanodonoyl-CoA + DG(14:0/18:2(9Z,12Z)/0:0) => Coenzyme A + TG(14:0/18:2(9Z,12Z)/22:5(7Z,10Z,13Z,16Z,19Z)); catalysed by Diacylglycerol O-acyltransferase 1 (DGAT1)

## Linked pathways
Glycolysis via Dihydroxyacetone phosphate

## Proteins
Glycerol-3-phosphate dehydrogenase [NAD(+)], cytoplasmic (GPD1, Q5EA88); Dihydroxyacetone phosphate acyltransferase (GNPAT, A4IF87); Lipin 1 (LPIN1, E1BPE8); Diacylglycerol O-acyltransferase 1 (DGAT1, Q8MK44); 1-acyl-sn-glycerol-3-phosphate acyltransferase alpha (AGPAT1, Q95JH2)

## Metabolites
Clupanodonoyl-CoA; Coenzyme A; DG(14:0/18:2(9Z,12Z)/0:0); Dihydroxyacetone phosphate; Glycerol 3-phosphate; Hydrogen Ion; LPA(14:0/0:0); Linoleoyl-CoA; NAD; NADH; PA(14:0/18:2(9Z,12Z)); Phosphate; TG(14:0/18:2(9Z,12Z)/22:5(7Z,10Z,13Z,16Z,19Z)); Tetradecanoyl-CoA; Water

## Description
A triglyceride (TG, triacylglycerol, TAG, or triacylglyceride) is an ester derived from glycerol and three fatty acids. Triglycerides are the main constituents of body fat in humans and other animals, as well as vegetable fat. They are also present in the blood to enable the bidirectional transference of adipose fat and blood glucose from the liver, and are a major component of human skin oils (Wikipedia). De novo biosynthesis of triglycerides is also known as the phosphatidic acid pathway, and it is mainly associated with the liver and adipose tissue. All membrane-localized enzymes are coloured dark green in the image. First, dihydroxyacetone phosphate (or glycerone phosphate) from glycolysis is used by the cytosolic enzyme glycerol-3-phosphate dehydrogenase [NAD(+)] to synthesize sn-glycerol 3-phosphate. Second, the mitochondrial outer membrane enzyme glycerol-3-phosphate acyltransferase esterifies an acyl-group to the sn-1 position of sn-glycerol 3-phosphate to form 1-acyl-sn-glycerol 3-phosphate (lysophosphatidic acid or LPA). The next three steps are localized to the endoplasmic reticulum membrane. The enzyme 1-acyl-sn-glycerol-3-phosphate acyltransferase converts LPA into phosphatidic acid (1,2-diacyl-sn-glycerol 3-phosphate) by esterifying an acyl-group to the sn-2 position of the glycerol backbone. Next, magnesium-dependent phosphatidate phosphatase catalyzes the conversion of phosphatidic acid into diacylglycerol. Last, the enzyme diacylglycerol O-acyltransferase synthesizes triacylglycerol from diacylglycerol and a fatty acyl-CoA.